# 2-Oxocarboxylic acid metabolism - Candidatus Tokpelaia hoelldoblerii
KEGG pathway thd01210
Organism: Candidatus Tokpelaia hoelldoblerii (Prokaryotes > Bacteria > Alphaproteobacteria > Tokpelaia)
Projected from a reference pathway through KEGG orthologs, so not all of it need apply to this organism.
Class: Pathway map

Valine/isoleucine biosynthesis, pyruvate => valine / 2-oxobutanoate => isoleucine (module M00019, complete in this genome):
1) Pyruvate => (S)-2-Acetolactate. (S)-2-Acetolactate + CO2 <=> 2 Pyruvate (R00226, EC 2.2.1.6). Catalysed by acetolactate synthase I/II/III large subunit: ilvB (BHV28_12840); acetolactate synthase I/III small subunit: ilvH (BHV28_12830).
2) (S)-2-Acetolactate <=> 3-Hydroxy-3-methyl-2-oxobutanoic acid (R05071, EC 1.1.1.86). Catalysed by ketol-acid reductoisomerase: ilvC (BHV28_12740).
3) 3-Hydroxy-3-methyl-2-oxobutanoic acid => (R)-2,3-Dihydroxy-3-methylbutanoate. (R)-2,3-Dihydroxy-3-methylbutanoate + NADP+ <=> 3-Hydroxy-3-methyl-2-oxobutanoic acid + NADPH + H+ (R04440, EC 1.1.1.86). Catalysed by ketol-acid reductoisomerase: ilvC.
Alternative to steps 2-3: (S)-2-Acetolactate => (R)-2,3-Dihydroxy-3-methylbutanoate. (R)-2,3-Dihydroxy-3-methylbutanoate + NADP+ <=> (S)-2-Acetolactate + NADPH + H+ (R04439, EC 1.1.1.86). Catalysed by ketol-acid reductoisomerase: ilvC.
4) (R)-2,3-Dihydroxy-3-methylbutanoate => 3-Methyl-2-oxobutanoic acid. (R)-2,3-Dihydroxy-3-methylbutanoate <=> 3-Methyl-2-oxobutanoic acid + H2O (R04441, EC 4.2.1.9). Catalysed by dihydroxy-acid dehydratase: ilvD (BHV28_15130).
5) 3-Methyl-2-oxobutanoic acid <=> L-Valine. L-Valine + 2-Oxoglutarate <=> 3-Methyl-2-oxobutanoic acid + L-Glutamate (R01214, EC 2.6.1.42). Catalysed by branched-chain amino acid aminotransferase: BHV28_06080.
6) New starting compound: 2-Oxobutanoate => (S)-2-Aceto-2-hydroxybutanoate. Pyruvate + 2-Oxobutanoate <=> (S)-2-Aceto-2-hydroxybutanoate + CO2 (R08648, EC 2.2.1.6). Catalysed by acetolactate synthase I/II/III large subunit: ilvB; acetolactate synthase I/III small subunit: ilvH.
7) (S)-2-Aceto-2-hydroxybutanoate <=> (R)-3-Hydroxy-3-methyl-2-oxopentanoate (R05069, EC 1.1.1.86). Catalysed by ketol-acid reductoisomerase: ilvC.
8) (R)-3-Hydroxy-3-methyl-2-oxopentanoate => (R)-2,3-Dihydroxy-3-methylpentanoate. (R)-2,3-Dihydroxy-3-methylpentanoate + NADP+ <=> (R)-3-Hydroxy-3-methyl-2-oxopentanoate + NADPH + H+ (R05068, EC 1.1.1.86). Catalysed by ketol-acid reductoisomerase: ilvC.
9) (R)-2,3-Dihydroxy-3-methylpentanoate => (S)-3-Methyl-2-oxopentanoic acid. (R)-2,3-Dihydroxy-3-methylpentanoate <=> (S)-3-Methyl-2-oxopentanoic acid + H2O (R05070, EC 4.2.1.9). Catalysed by dihydroxy-acid dehydratase: ilvD.
10) (S)-3-Methyl-2-oxopentanoic acid <=> L-Isoleucine. L-Isoleucine + 2-Oxoglutarate <=> (S)-3-Methyl-2-oxopentanoic acid + L-Glutamate (R02199, EC 2.6.1.42). Catalysed by branched-chain amino acid aminotransferase: BHV28_06080.

Citrate cycle, first carbon oxidation, oxaloacetate => 2-oxoglutarate (module M00010, complete in this genome):
1) Oxaloacetate + Acetyl-CoA => Citrate. Citrate + CoA <=> Acetyl-CoA + H2O + Oxaloacetate (R00351, EC 2.3.3.1). Catalysed by citrate synthase: gltA (BHV28_07610).
2) Citrate => Isocitrate. Citrate <=> cis-Aconitate + H2O (R01325, EC 4.2.1.3). Catalysed by aconitate hydratase: BHV28_11690. Then: Isocitrate <=> cis-Aconitate + H2O (R01900, EC 4.2.1.3). Catalysed by aconitate hydratase: BHV28_11690. Alternatively: Citrate <=> Isocitrate (R01324, EC 4.2.1.3). Catalysed by aconitate hydratase: BHV28_11690.
3) Isocitrate => 2-Oxoglutarate. Isocitrate + NADP+ <=> Oxalosuccinate + NADPH + H+ (R01899, EC 1.1.1.42). Catalysed by isocitrate dehydrogenase: BHV28_08610. Then: Oxalosuccinate <=> 2-Oxoglutarate + CO2 (R00268, EC 1.1.1.42). Catalysed by isocitrate dehydrogenase: BHV28_08610. Alternatively: Isocitrate + NADP+ <=> 2-Oxoglutarate + CO2 + NADPH + H+ (R00267, EC 1.1.1.42). Catalysed by isocitrate dehydrogenase: BHV28_08610.

Ornithine biosynthesis, glutamate => ornithine (module M00028, complete in this genome):
1) L-Glutamate => N-Acetyl-L-glutamate. Acetyl-CoA + L-Glutamate <=> CoA + N-Acetyl-L-glutamate (R00259, EC 2.3.1.1). Catalysed by glutamate N-acetyltransferase / amino-acid N-acetyltransferase: argJ (BHV28_15190).
2) N-Acetyl-L-glutamate => N-Acetyl-L-glutamate 5-phosphate. ATP + N-Acetyl-L-glutamate <=> ADP + N-Acetyl-L-glutamate 5-phosphate (R02649, EC 2.7.2.8). Catalysed by acetylglutamate kinase: argB (BHV28_16950).
3) N-Acetyl-L-glutamate 5-phosphate => N-Acetyl-L-glutamate 5-semialdehyde. N-Acetyl-L-glutamate 5-semialdehyde + Orthophosphate + NADP+ <=> N-Acetyl-L-glutamate 5-phosphate + NADPH + H+ (R03443, EC 1.2.1.38). Catalysed by N-acetyl-gamma-glutamyl-phosphate reductase: argC (BHV28_07690).
4) N-Acetyl-L-glutamate 5-semialdehyde => N-Acetylornithine. N-Acetylornithine + 2-Oxoglutarate <=> N-Acetyl-L-glutamate 5-semialdehyde + L-Glutamate (R02283, EC 2.6.1.11). Catalysed by acetylornithine/N-succinyldiaminopimelate aminotransferase: argD (BHV28_11800).
5) N-Acetylornithine => L-Ornithine. N-Acetylornithine + L-Glutamate <=> L-Ornithine + N-Acetyl-L-glutamate (R02282, EC 2.3.1.35). Catalysed by glutamate N-acetyltransferase / amino-acid N-acetyltransferase: argJ.

Leucine biosynthesis, 2-oxoisovalerate => 2-oxoisocaproate (module M00432, complete in this genome):
1) 3-Methyl-2-oxobutanoic acid + Acetyl-CoA => alpha-Isopropylmalate. alpha-Isopropylmalate + CoA <=> Acetyl-CoA + 3-Methyl-2-oxobutanoic acid + H2O (R01213, EC 2.3.3.13). Catalysed by 2-isopropylmalate synthase: leuA (BHV28_04330).
2) alpha-Isopropylmalate => (2R,3S)-3-Isopropylmalate. alpha-Isopropylmalate <=> 2-Isopropylmaleate + H2O (R03968, EC 4.2.1.33). Catalysed by 3-isopropylmalate/(R)-2-methylmalate dehydratase large subunit: leuC (BHV28_00300); 3-isopropylmalate/(R)-2-methylmalate dehydratase small subunit: leuD (BHV28_11080). Then: (2R,3S)-3-Isopropylmalate <=> 2-Isopropylmaleate + H2O (R04001, EC 4.2.1.33). Catalysed by 3-isopropylmalate/(R)-2-methylmalate dehydratase large subunit: leuC; 3-isopropylmalate/(R)-2-methylmalate dehydratase small subunit: leuD.
3) (2R,3S)-3-Isopropylmalate => 4-Methyl-2-oxopentanoate. (2R,3S)-3-Isopropylmalate + NAD+ <=> (2S)-2-Isopropyl-3-oxosuccinate + NADH + H+ (R04426, EC 1.1.1.85). Catalysed by 3-isopropylmalate dehydrogenase: leuB (BHV28_01100). Then: 4-Methyl-2-oxopentanoate + CO2 <=> (2S)-2-Isopropyl-3-oxosuccinate (R01652). Non-enzymatic.

Isoleucine biosynthesis, pyruvate => 2-oxobutanoate (module M00535, partly present):
1) Pyruvate => (R)-2-Methylmalate. Reaction R07399. No gene is listed for this step.
2) (R)-2-Methylmalate => 2-Methylmaleate. (R)-2-Methylmalate <=> 2-Methylmaleate + H2O (R03896, EC 4.2.1.35). Catalysed by 3-isopropylmalate/(R)-2-methylmalate dehydratase large subunit: leuC; 3-isopropylmalate/(R)-2-methylmalate dehydratase small subunit: leuD.
3) 2-Methylmaleate => D-erythro-3-Methylmalate. 2-Methylmaleate + H2O <=> D-erythro-3-Methylmalate (R03898, EC 4.2.1.35). Catalysed by 3-isopropylmalate/(R)-2-methylmalate dehydratase large subunit: leuC; 3-isopropylmalate/(R)-2-methylmalate dehydratase small subunit: leuD.
4) D-erythro-3-Methylmalate => 2-Oxobutanoate. 2-Oxobutanoate + CO2 + NADH + H+ <=> D-erythro-3-Methylmalate + NAD+ (R00994, EC 1.1.1.85). Catalysed by 3-isopropylmalate dehydrogenase: leuB.

Further reactions:
L-Aspartate => 4-Phospho-L-aspartate. ATP + L-Aspartate <=> ADP + 4-Phospho-L-aspartate (R00480, EC 2.7.2.4). Catalysed by aspartate kinase: BHV28_02830.
4-Phospho-L-aspartate => L-Aspartate 4-semialdehyde. L-Aspartate 4-semialdehyde + Orthophosphate + NADP+ <=> 4-Phospho-L-aspartate + NADPH + H+ (R02291, EC 1.2.1.11). Catalysed by aspartate-semialdehyde dehydrogenase: asd (BHV28_03210).
Links 2-Oxoglutarate + L-Phenylalanine and L-Glutamate + Phenylpyruvate. L-Phenylalanine + 2-Oxoglutarate <=> Phenylpyruvate + L-Glutamate (R00694, EC 2.6.1.1). Catalysed by aspartate aminotransferase: aatA1 (BHV28_09760).
Links 2-Oxoglutarate + L-Tyrosine and L-Glutamate + 3-(4-Hydroxyphenyl)pyruvate. L-Tyrosine + 2-Oxoglutarate <=> 3-(4-Hydroxyphenyl)pyruvate + L-Glutamate (R00734, EC 2.6.1.1). Catalysed by aspartate aminotransferase: aatA1.
2-Oxoglutarate => Succinyl-CoA. 2-Oxoglutarate + CoA + NAD+ <=> Succinyl-CoA + CO2 + NADH + H+ (R08549, EC 1.2.1.105). Catalysed by 2-oxoglutarate dehydrogenase E1 component: BHV28_17190; dihydrolipoyl dehydrogenase: BHV28_08290, BHV28_17160; 2-oxoglutarate dehydrogenase E2 component (dihydrolipoamide succinyltransferase): BHV28_17180.
2-Oxoadipate => Glutaryl-CoA. 2-Oxoadipate + CoA + NAD+ <=> Glutaryl-CoA + CO2 + NADH + H+ (R01933, EC 1.2.1.-). Catalysed by dihydrolipoyl dehydrogenase: BHV28_08290, BHV28_17160; 2-oxoglutarate dehydrogenase E2 component (dihydrolipoamide succinyltransferase): BHV28_17180.
Pyruvate => Acetyl-CoA. Pyruvate + CoA + NAD+ <=> Acetyl-CoA + CO2 + NADH + H+ (R00209, EC 1.2.1.104). Catalysed by pyruvate dehydrogenase E1 component subunit alpha: BHV28_08260; pyruvate dehydrogenase E1 component subunit beta: BHV28_08270; dihydrolipoyl dehydrogenase: BHV28_08290, BHV28_17160; pyruvate dehydrogenase E2 component (dihydrolipoyllysine-residue acetyltransferase): BHV28_08280.
3-Methyl-2-oxobutanoic acid => 2-Methylpropanoyl-CoA. 3-Methyl-2-oxobutanoic acid + CoA + NAD+ <=> 2-Methylpropanoyl-CoA + CO2 + NADH + H+ (R01210, EC 1.2.1.25). Catalysed by dihydrolipoyl dehydrogenase: BHV28_08290, BHV28_17160.
2-Oxobutanoate <=> (S)-2-Aminobutanoate. (S)-2-Aminobutanoate + 2-Oxoglutarate <=> 2-Oxobutanoate + L-Glutamate (R10991, EC 2.6.1.42). Catalysed by branched-chain amino acid aminotransferase: BHV28_06080.
(S)-3-Methyl-2-oxopentanoic acid => (S)-2-Methylbutanoyl-CoA. (S)-3-Methyl-2-oxopentanoic acid + CoA + NAD+ <=> (S)-2-Methylbutanoyl-CoA + CO2 + NADH + H+ (R03171, EC 1.2.1.25). Catalysed by dihydrolipoyl dehydrogenase: BHV28_08290, BHV28_17160.
Oxaloacetate <=> L-Aspartate. L-Aspartate + 2-Oxoglutarate <=> Oxaloacetate + L-Glutamate (R00355, EC 2.6.1.1). Catalysed by aspartate aminotransferase: aatA1.
alpha-Isopropylmalate => (2R,3S)-3-Isopropylmalate. (2R,3S)-3-Isopropylmalate <=> alpha-Isopropylmalate (R10170, EC 4.2.1.33). Catalysed by 3-isopropylmalate/(R)-2-methylmalate dehydratase large subunit: leuC; 3-isopropylmalate/(R)-2-methylmalate dehydratase small subunit: leuD.
(2R,3S)-3-Isopropylmalate => 4-Methyl-2-oxopentanoate. (2R,3S)-3-Isopropylmalate + NAD+ <=> 4-Methyl-2-oxopentanoate + CO2 + NADH + H+ (R10052, EC 1.1.1.85). Catalysed by 3-isopropylmalate dehydrogenase: leuB.
4-Methyl-2-oxopentanoate <=> L-Leucine. L-Leucine + 2-Oxoglutarate <=> 4-Methyl-2-oxopentanoate + L-Glutamate (R01090, EC 2.6.1.42). Catalysed by branched-chain amino acid aminotransferase: BHV28_06080.
4-Methyl-2-oxopentanoate => 3-Methylbutanoyl-CoA. 4-Methyl-2-oxopentanoate + CoA + NAD+ <=> 3-Methylbutanoyl-CoA + CO2 + NADH + H+ (R01651, EC 1.2.1.25). Catalysed by dihydrolipoyl dehydrogenase: BHV28_08290, BHV28_17160.
2-(2'-Methylthio)ethylmalic acid <=> 3-(2'-Methylthio)ethylmalic acid (R08620, EC 4.2.1.170). Catalysed by 3-isopropylmalate/(R)-2-methylmalate dehydratase large subunit: leuC.
Links 2-Oxo-5-methylthiopentanoic acid and Homomethionine. 2-Oxo-5-methylthiopentanoic acid + L-Amino acid <=> Homomethionine + 2-Oxo acid (R08622, EC 2.6.1.-). Catalysed by branched-chain amino acid aminotransferase: BHV28_06080.
2-(3'-Methylthio)propylmalic acid <=> 3-(3'-Methylthio)propylmalic acid (R08624, EC 4.2.1.170). Catalysed by 3-isopropylmalate/(R)-2-methylmalate dehydratase large subunit: leuC.
Links 2-Oxo-6-methylthiohexanoic acid and Dihomomethionine. 2-Oxo-6-methylthiohexanoic acid + L-Amino acid <=> Dihomomethionine + 2-Oxo acid (R08626, EC 2.6.1.-). Catalysed by branched-chain amino acid aminotransferase: BHV28_06080.
2-(4'-Methylthio)butylmalic acid <=> 3-(4'-Methylthio)butylmalic acid (R08628, EC 4.2.1.170). Catalysed by 3-isopropylmalate/(R)-2-methylmalate dehydratase large subunit: leuC.
2-(5'-Methylthio)pentylmalic acid <=> 3-(5'-Methylthio)pentylmalic acid (R08634, EC 4.2.1.170). Catalysed by 3-isopropylmalate/(R)-2-methylmalate dehydratase large subunit: leuC.
2-(6'-Methylthio)hexylmalic acid <=> 3-(6'-Methylthio)hexylmalic acid (R08641, EC 4.2.1.170). Catalysed by 3-isopropylmalate/(R)-2-methylmalate dehydratase large subunit: leuC.
2-(7'-Methylthio)heptylmalic acid <=> 3-(7'-Methylthio)heptylmalic acid (R08645, EC 4.2.1.170). Catalysed by 3-isopropylmalate/(R)-2-methylmalate dehydratase large subunit: leuC.

Modules complete in this genome:
Valine/isoleucine biosynthesis, pyruvate => valine / 2-oxobutanoate => isoleucine (M00019)
Ornithine biosynthesis, glutamate => ornithine (M00028)
Citrate cycle, first carbon oxidation, oxaloacetate => 2-oxoglutarate (M00010)
Citrate cycle, second carbon oxidation, 2-oxoglutarate => oxaloacetate (M00011)
Leucine biosynthesis, 2-oxoisovalerate => 2-oxoisocaproate (M00432)
Pyruvate oxidation, pyruvate => acetyl-CoA (M00307)
